One subsystem of Model Exported from COBRA Toolbox (emilpaulitz/PCM), a genome-scale metabolic model of an organism or community that the file does not name: 15 reactions and 8 genes.

1. CDP-ME_kinase, EC 2.7.1.148
   Adenosine 5-triphosphate + 4-Cytidine_5-diphospho-2-C-methyl-D-erythritol → Adenosine 5-diphosphate + H+, proton + 2-Phospho-4-cytidine_5-diphospho-2-C-methyl-D-erythritol  (chloroplast)
   Genes: ATBay_0_2G26410

2. 1-deoxy-D-xylulose-5-phosphate_isomeroreductase (reversible), EC 1.1.1.267
   NADPH + H+, proton + 1-Deoxy-D-xylulose_5-phosphate → NADP+ + 2-C-Methyl-D-erythritol_4-phosphate  (chloroplast)
   Genes: ATBay_0_5G61360

3. 1-deoxy-D-xylulose-5-phosphate_isomeroreductase, EC 1.1.1.267
   NADP+ + 2-C-Methyl-D-erythritol_4-phosphate → NADPH + H+, proton + 1-Deoxy-D-xylulose_5-phosphate  (chloroplast)
   Genes: ATBay_0_5G61360

4. 1-deoxy-D-xylulose-5-phosphate_synthase, EC 2.2.1.7
   Pyruvate + H+, proton + Glyceraldehyde 3-phosphate → 1-Deoxy-D-xylulose_5-phosphate + CO2, carbon dioxide  (chloroplast)
   Genes: ATBay_0_3G30840

5. 1-deoxy-D-xylulose-5-phosphate_synthase, EC 2.2.1.7
   Pyruvate + H+, proton + Glyceraldehyde 3-phosphate → 1-Deoxy-D-xylulose_5-phosphate + CO2, carbon dioxide  (chloroplast)
   Genes: ATBay_0_4G22730

6. (E)-4-hydroxy-3-methylbut-2-enyl-diphosphate synthase, EC 1.17.7.1
   H+, proton + 2 Reduced ferredoxin + 2-C-Methyl-D-erythritol 2 4-cyclodiphosphate → H2O, water + 2 Oxidized ferredoxin + [PR0101] 1-Hydroxy-2-methyl-2-butenyl_4-diphosphate  (chloroplast)

7. isopentenyl-diphosphate:ferredoxin oxidoreductase, EC 1.17.7.4
   2 H+, proton + 2 Reduced ferredoxin + [PR0101] 1-Hydroxy-2-methyl-2-butenyl_4-diphosphate → H2O, water + [PR0101] Isopentenyl_diphosphate + 2 Oxidized ferredoxin  (chloroplast)
   Genes: ATBay_0_4G41420

8. isopentenyl-diphosphate Delta3-Delta2-isomerase, EC 5.3.3.2
   [PR0101] Isopentenyl_diphosphate → Dimethylallyl_diphosphate  (chloroplast)
   Genes: ATBay_0_3G11870

9. isopentenyl-diphosphate Delta3-Delta2-isomerase (reversible), EC 5.3.3.2
   Dimethylallyl_diphosphate → [PR0101] Isopentenyl_diphosphate  (chloroplast)
   Genes: ATBay_0_3G11870

10. isopentenyl-diphosphate Delta3-Delta2-isomerase, EC 5.3.3.2
   [PR0101] Isopentenyl_diphosphate → Dimethylallyl_diphosphate  (chloroplast)
   Genes: ATBay_0_5G24100

11. isopentenyl-diphosphate Delta3-Delta2-isomerase (reversible), EC 5.3.3.2
   Dimethylallyl_diphosphate → [PR0101] Isopentenyl_diphosphate  (chloroplast)
   Genes: ATBay_0_5G24100

12. dimethylallyl diphosphate:ferredoxin oxidoreductase, EC 1.17.7.4
   2 H+, proton + 2 Reduced ferredoxin + [PR0101] 1-Hydroxy-2-methyl-2-butenyl_4-diphosphate → H2O, water + 2 Oxidized ferredoxin + Dimethylallyl_diphosphate  (chloroplast)
   Genes: ATBay_0_4G41420

13. 2-C-methyl-D-erythritol 4-phosphate cytidylyltransferase, EC 2.7.7.60
   H+, proton + 2-C-Methyl-D-erythritol_4-phosphate + Cytidine triphosphate → Diphosphate, Pyrophosphate + 4-Cytidine_5-diphospho-2-C-methyl-D-erythritol  (chloroplast)

14. 2-C-methyl-D-erythritol_4-phosphate_cytidylyltransferase (reversible), EC 2.7.7.60
   Diphosphate, Pyrophosphate + 4-Cytidine_5-diphospho-2-C-methyl-D-erythritol → H+, proton + 2-C-Methyl-D-erythritol_4-phosphate + Cytidine triphosphate  (chloroplast)

15. 2-Phospho-4-(cytidine 5'-diphospho)-2-C-methyl-D-erythritol CMP-lyase (cyclizing), EC 4.6.1.12
   2-Phospho-4-cytidine_5-diphospho-2-C-methyl-D-erythritol → 2-C-Methyl-D-erythritol 2 4-cyclodiphosphate + Cytidine 5-monophosphate  (chloroplast)
   Genes: ATBay_0_1G57110

Genes: ATBay_0_2G26410, ATBay_0_5G61360, ATBay_0_3G30840, ATBay_0_4G22730, ATBay_0_3G11870, ATBay_0_5G24100, ATBay_0_1G57110, ATBay_0_4G41420

Subsystem: MetaCyc:methylerythritol phosphate pathway II